# Oxidative phosphorylation - Francisella tularensis subsp. tularensis WY96-3418
KEGG pathway ftw00190
Organism: Francisella tularensis subsp. tularensis WY96-3418 (Prokaryotes > Bacteria > other Gammaproteobacteria > Francisella)
Genes are placed on KEGG's reference pathway by orthology. The organism may not use every step.
Class: Metabolism > Energy metabolism

Reactions
- Succinate + Quinone => Fumarate + Hydroquinone. Quinone + Succinate <=> Hydroquinone + Fumarate (R02164, EC 1.3.5.1). Catalysed by succinate dehydrogenase flavoprotein subunit: sdhA (FTW_0150); succinate dehydrogenase iron-sulfur subunit: sdhB (FTW_0151); succinate dehydrogenase cytochrome b subunit: sdhC (FTW_0148); succinate dehydrogenase membrane anchor subunit: sdhD (FTW_0149).
- Ubiquinone + NADH + H+ => Ubiquinol + NAD+. Ubiquinone + NADH + H+ + 4 H+ <=> Ubiquinol + NAD+ + 4 H+ (R11945, EC 7.1.1.2). Catalysed by NADH-quinone oxidoreductase subunit A: nuoA (FTW_0106); NADH-quinone oxidoreductase subunit B: nuoB (FTW_0107); NADH-quinone oxidoreductase subunit C: nuoC (FTW_0108); NADH-quinone oxidoreductase subunit D: nuoD (FTW_0109); NADH-quinone oxidoreductase subunit E: nuoE (FTW_0110); NADH-quinone oxidoreductase subunit F: nuoF (FTW_0111); NADH-quinone oxidoreductase subunit G: nuoG (FTW_0112); NADH-quinone oxidoreductase subunit H: nuoH (FTW_0113); NADH-quinone oxidoreductase subunit I: nuoI (FTW_0114); NADH-quinone oxidoreductase subunit J: nuoJ (FTW_0115); NADH-quinone oxidoreductase subunit K: nuoK (FTW_0116); NADH-quinone oxidoreductase subunit L: nuoL (FTW_0117); NADH-quinone oxidoreductase subunit M: nuoM (FTW_0118); NADH-quinone oxidoreductase subunit N: nuoN (FTW_0119).

Other genes on the map
- FTW_0943: pyridine nucleotide-disulphide oxidoreductase [K03885; EC 1.6.5.9]
- cyoE (FTW_1801): protoheme IX farnesyltransferase [K02257; EC 2.5.1.141]
- cyoD (FTW_1802): cytochrome o ubiquinol oxidase subunit IV [K02300]
- cyoC (FTW_1803): cytochrome o ubiquinol oxidase subunit III [K02299]
- cyoB (FTW_1804): cytochrome o ubiquinol oxidase, subunit I [K02298; EC 7.1.1.3]
- cyoA (FTW_1805): cytochrome O ubiquinol oxidase, subunit II [K02297; EC 7.1.1.3]
- cydA (FTW_1807): cytochrome D ubiquinol oxidase subunit I [K00425; EC 7.1.1.7]
- cydB (FTW_1808): cytochrome D ubiquinol oxidase, subunit II [K00426; EC 7.1.1.7]
- atpA (FTW_0138): ATP synthase F1, alpha subunit [K02111; EC 7.1.2.2, 7.2.2.1]
- atpD (FTW_0140): ATP synthase F1, beta subunit [K02112; EC 7.1.2.2, 7.2.2.1]
- atpG (FTW_0139): ATP synthase F1, gamma subunit [K02115]
- atpH (FTW_0137): ATP synthase F1, delta subunit [K02113]
- atpC (FTW_0141): ATP synthase F1, epsilon subunit [K02114]
- atpB (FTW_0134): ATP synthase F0, A subunit [K02108]
- atpF (FTW_0136): ATP synthase F0, B subunit [K02109]
- atpE (FTW_0135): ATP synthase F0, C chain [K02110]
- ppa (FTW_0935): inorganic pyrophosphatase [K01507; EC 3.6.1.1]
- FTW_0363: polyphosphate kinase 2 [K22468; EC 2.7.4.34]

Modules complete in this genome
- NADH:quinone oxidoreductase, prokaryotes (M00144)
- Succinate dehydrogenase, prokaryotes (M00149)
- Cytochrome o ubiquinol oxidase (M00417)
- F-type ATPase, prokaryotes and chloroplasts (M00157)
